gamma-linolenate biosynthesis II (animals) in Zea mays
Subsystem of Zea_mays_SEED_model (dengxiao01/model_contorl), a genome-scale metabolic model of Zea mays. It holds 3 reactions.
The model file names no subsystems; reactions are grouped by the subsystem or pathway that their identifiers have in BiGG, VMH, KEGG or MetaCyc, so a group may be only a fragment of its pathway.

1. RXN-9673, EC 6.2.1.3
   ATP + CoA + Linoleate => PPi + AMP + Linoleoyl-CoA  (stroma_0)
   Genes: unknown gene

2. RXN-9673, EC 6.2.1.3
   ATP + CoA + Linoleate => PPi + AMP + Linoleoyl-CoA  (endoplasmic_Reticulum_0)
   Genes: unknown gene

3. RXN-9673, EC 6.2.1.3
   ATP + CoA + Linoleate => PPi + AMP + Linoleoyl-CoA  (peroxisome_0)
   Genes: unknown gene